Purine metabolism - Allobosea sp. RAC05
KEGG pathway bos00230
Organism: Allobosea sp. RAC05 (Prokaryotes > Bacteria > Alphaproteobacteria > Allobosea)
Derived from the reference map by orthology, which does not show that the pathway is active here.
Class: Metabolism > Nucleotide metabolism

De novo purine biosynthesis, PRPP + glutamine => IMP (module M00048, complete in this genome):
(1) 5-Phospho-alpha-D-ribose 1-diphosphate + L-Glutamine => 5-Phosphoribosylamine. 5-Phosphoribosylamine + Diphosphate + L-Glutamate <=> L-Glutamine + 5-Phospho-alpha-D-ribose 1-diphosphate + H2O (R01072, EC 2.4.2.14). Catalysed by amidophosphoribosyltransferase: purF (BSY19_2495).
(2) 5-Phosphoribosylamine => 5'-Phosphoribosylglycinamide. ATP + 5-Phosphoribosylamine + Glycine <=> ADP + Orthophosphate + 5'-Phosphoribosylglycinamide (R04144, EC 6.3.4.13). Catalysed by phosphoribosylamine---glycine ligase: purD (BSY19_1505).
(3) 5'-Phosphoribosylglycinamide => 5'-Phosphoribosyl-N-formylglycinamide. 10-Formyltetrahydrofolate + 5'-Phosphoribosylglycinamide <=> Tetrahydrofolate + 5'-Phosphoribosyl-N-formylglycinamide (R04325, EC 2.1.2.2). Catalysed by phosphoribosylglycinamide formyltransferase 1: purN (BSY19_2638).
(4) 5'-Phosphoribosyl-N-formylglycinamide => 2-(Formamido)-N1-(5'-phosphoribosyl)acetamidine. ATP + 5'-Phosphoribosyl-N-formylglycinamide + L-Glutamine + H2O <=> ADP + Orthophosphate + 2-(Formamido)-N1-(5'-phosphoribosyl)acetamidine + L-Glutamate (R04463, EC 6.3.5.3). Catalysed by phosphoribosylformylglycinamidine synthase subunit PurS: purS (BSY19_233); phosphoribosylformylglycinamidine synthase subunit PurQ / glutaminase: purQ (BSY19_234); phosphoribosylformylglycinamidine synthase subunit PurL: purL (BSY19_4302).
(5) 2-(Formamido)-N1-(5'-phosphoribosyl)acetamidine => Aminoimidazole ribotide. ATP + 2-(Formamido)-N1-(5'-phosphoribosyl)acetamidine <=> ADP + Orthophosphate + Aminoimidazole ribotide (R04208, EC 6.3.3.1). Catalysed by phosphoribosylformylglycinamidine cyclo-ligase: purM (BSY19_2640).
(6) Aminoimidazole ribotide => 5-Carboxyamino-1-(5-phospho-D-ribosyl)imidazole. ATP + Aminoimidazole ribotide + HCO3- <=> ADP + Orthophosphate + 5-Carboxyamino-1-(5-phospho-D-ribosyl)imidazole (R07404, EC 6.3.4.18). Catalysed by 5-(carboxyamino)imidazole ribonucleotide synthase: purK (BSY19_4181).
(7) 5-Carboxyamino-1-(5-phospho-D-ribosyl)imidazole <=> 1-(5-Phospho-D-ribosyl)-5-amino-4-imidazolecarboxylate (R07405, EC 5.4.99.18). Catalysed by 5-(carboxyamino)imidazole ribonucleotide mutase: purE (BSY19_4182).
(8) 1-(5-Phospho-D-ribosyl)-5-amino-4-imidazolecarboxylate <=> 1-(5'-Phosphoribosyl)-5-amino-4-(N-succinocarboxamide)-imidazole. ATP + 1-(5-Phospho-D-ribosyl)-5-amino-4-imidazolecarboxylate + L-Aspartate <=> ADP + Orthophosphate + 1-(5'-Phosphoribosyl)-5-amino-4-(N-succinocarboxamide)-imidazole (R04591, EC 6.3.2.6). Catalysed by phosphoribosylaminoimidazole-succinocarboxamide synthase: BSY19_1977, purC (BSY19_231).
(9) 1-(5'-Phosphoribosyl)-5-amino-4-(N-succinocarboxamide)-imidazole <=> 1-(5'-Phosphoribosyl)-5-amino-4-imidazolecarboxamide. 1-(5'-Phosphoribosyl)-5-amino-4-(N-succinocarboxamide)-imidazole <=> Fumarate + 1-(5'-Phosphoribosyl)-5-amino-4-imidazolecarboxamide (R04559, EC 4.3.2.2). Catalysed by adenylosuccinate lyase: purB (BSY19_3333).
(10) 1-(5'-Phosphoribosyl)-5-amino-4-imidazolecarboxamide => 1-(5'-Phosphoribosyl)-5-formamido-4-imidazolecarboxamide. 10-Formyltetrahydrofolate + 1-(5'-Phosphoribosyl)-5-amino-4-imidazolecarboxamide <=> Tetrahydrofolate + 1-(5'-Phosphoribosyl)-5-formamido-4-imidazolecarboxamide (R04560, EC 2.1.2.3). Catalysed by phosphoribosylaminoimidazolecarboxamide formyltransferase / IMP cyclohydrolase: purH (BSY19_215).
(11) 1-(5'-Phosphoribosyl)-5-formamido-4-imidazolecarboxamide <=> IMP. IMP + H2O <=> 1-(5'-Phosphoribosyl)-5-formamido-4-imidazolecarboxamide (R01127, EC 3.5.4.10). Catalysed by phosphoribosylaminoimidazolecarboxamide formyltransferase / IMP cyclohydrolase: purH.

Adenine ribonucleotide degradation, AMP => Urate (module M00958, complete in this genome):
(1) AMP => IMP. Reaction R00181. No gene is listed for this step.
(2) IMP => Inosine. IMP + H2O <=> Inosine + Orthophosphate (R01126, EC 3.1.3.5). Catalysed by 5'/3'-nucleotidase: surE (BSY19_3062); 5'-nucleotidase / UDP-sugar diphosphatase: BSY19_83.
(3) From the substrate of step 1: AMP => Adenosine. AMP + H2O <=> Adenosine + Orthophosphate (R00183, EC 3.1.3.5). Catalysed by 5'/3'-nucleotidase: surE; 5'-nucleotidase / UDP-sugar diphosphatase: BSY19_83.
(4) Adenosine => Inosine. Adenosine + H2O <=> Inosine + Ammonia (R01560, EC 3.5.4.4). Catalysed by purine-nucleoside/S-methyl-5'-thioadenosine phosphorylase / adenosine deaminase: BSY19_3760.
(5) Inosine <=> Hypoxanthine. Inosine + Orthophosphate <=> Hypoxanthine + alpha-D-Ribose 1-phosphate (R01863, EC 2.4.2.1). Catalysed by purine-nucleoside phosphorylase: BSY19_568; purine-nucleoside/S-methyl-5'-thioadenosine phosphorylase / adenosine deaminase: BSY19_3760.
(6) Hypoxanthine => Xanthine. Hypoxanthine + NAD+ + H2O <=> Xanthine + NADH + H+ (R01768, EC 1.17.1.4). Catalysed by xanthine dehydrogenase small subunit: xdhA (BSY19_1803); xanthine dehydrogenase large subunit: xdhB (BSY19_1802).
(7) Xanthine => Urate. Xanthine + NAD+ + H2O <=> Urate + NADH + H+ (R02103, EC 1.17.1.4). Catalysed by xanthine dehydrogenase small subunit: xdhA; xanthine dehydrogenase large subunit: xdhB.

Guanine ribonucleotide biosynthesis, IMP => GDP,GTP (module M00050, complete in this genome):
(1) IMP => Xanthosine 5'-phosphate. IMP + NAD+ + H2O <=> Xanthosine 5'-phosphate + NADH + H+ (R01130, EC 1.1.1.205). Catalysed by IMP dehydrogenase: guaB (BSY19_3022).
(2) Xanthosine 5'-phosphate => GMP. ATP + Xanthosine 5'-phosphate + Ammonia <=> AMP + Diphosphate + GMP (R01230, EC 6.3.5.2). Catalysed by GMP synthase (glutamine-hydrolysing): guaA (BSY19_2836), BSY19_13, BSY19_4296. Alternatively: ATP + Xanthosine 5'-phosphate + L-Glutamine + H2O <=> AMP + Diphosphate + GMP + L-Glutamate (R01231, EC 6.3.5.2). Catalysed by GMP synthase (glutamine-hydrolysing): guaA, BSY19_13, BSY19_4296.
(3) GMP <=> GDP. ATP + GMP <=> ADP + GDP (R00332, EC 2.7.4.8). Catalysed by guanylate kinase: gmk (BSY19_2510), gmk (BSY19_5034).
(4) GDP <=> GTP. ATP + GDP <=> ADP + GTP (R00330, EC 2.7.4.6). Catalysed by nucleoside-diphosphate kinase: BSY19_2633, BSY19_5308.

Adenine ribonucleotide biosynthesis, IMP => ADP,ATP (module M00049, complete in this genome):
(1) IMP => N6-(1,2-Dicarboxyethyl)-AMP. GTP + IMP + L-Aspartate <=> GDP + Orthophosphate + N6-(1,2-Dicarboxyethyl)-AMP (R01135, EC 6.3.4.4). Catalysed by adenylosuccinate synthase: purA (BSY19_4291).
(2) N6-(1,2-Dicarboxyethyl)-AMP => AMP. N6-(1,2-Dicarboxyethyl)-AMP <=> Fumarate + AMP (R01083, EC 4.3.2.2). Catalysed by adenylosuccinate lyase: purB.
(3) AMP <=> ADP. ATP + AMP <=> 2 ADP (R00127, EC 2.7.4.3). Catalysed by adenylate kinase: BSY19_3135, BSY19_5317.
(4) ADP <=> ATP. ATP + NDP <=> ADP + Nucleoside triphosphate (R00331, EC 2.7.4.6). Catalysed by nucleoside-diphosphate kinase: BSY19_2633, BSY19_5308.

Guanine ribonucleotide degradation, GMP => Urate (module M00959, complete in this genome):
(1) GMP => Guanosine. GMP + H2O <=> Guanosine + Orthophosphate (R01227, EC 3.1.3.5). Catalysed by 5'/3'-nucleotidase: surE; 5'-nucleotidase / UDP-sugar diphosphatase: BSY19_83.
(2) Guanosine <=> Guanine. Guanosine + Orthophosphate <=> Guanine + alpha-D-Ribose 1-phosphate (R02147, EC 2.4.2.1). Catalysed by purine-nucleoside phosphorylase: BSY19_568; purine-nucleoside/S-methyl-5'-thioadenosine phosphorylase / adenosine deaminase: BSY19_3760.
(3) Guanine => Xanthine. Guanine + H2O <=> Xanthine + Ammonia (R01676, EC 3.5.4.3). Catalysed by guanine deaminase: guaD (BSY19_1804).
(4) Xanthine => Urate. Reaction R02103 (xdhA, xdhB), as in step 7 of module M00958.

Deoxyribonucleotide biosynthesis, ADP/GDP/CDP/UDP => dATP/dGTP/dCTP/dUTP (module M00053, partly present):
(1) ADP => dADP. dADP + Thioredoxin disulfide + H2O <=> Thioredoxin + ADP (R02017, EC 1.17.4.1). Catalysed by ribonucleoside-diphosphate reductase alpha chain: BSY19_2787, BSY19_5017.
(2) dADP <=> dATP. ATP + dADP <=> ADP + dATP (R01137, EC 2.7.4.6). Catalysed by nucleoside-diphosphate kinase: BSY19_2633, BSY19_5308.
(3) New starting compound: GDP => dGDP. dGDP + Thioredoxin disulfide + H2O <=> GDP + Thioredoxin (R02019, EC 1.17.4.1). Catalysed by ribonucleoside-diphosphate reductase alpha chain: BSY19_2787, BSY19_5017.
(4) dGDP <=> dGTP. ATP + dGDP <=> ADP + dGTP (R01857, EC 2.7.4.6). Catalysed by nucleoside-diphosphate kinase: BSY19_2633, BSY19_5308.
(5) New starting compound: CDP => dCDP. dCDP + Thioredoxin disulfide + H2O <=> Thioredoxin + CDP (R02024, EC 1.17.4.1). Catalysed by ribonucleoside-diphosphate reductase alpha chain: BSY19_2787, BSY19_5017.
(6) dCDP => dCTP. ATP + dCDP <=> ADP + dCTP (R02326, EC 2.7.4.6). Catalysed by nucleoside-diphosphate kinase: BSY19_2633, BSY19_5308.
(7) New starting compound: UDP => dUDP. dUDP + Thioredoxin disulfide + H2O <=> Thioredoxin + UDP (R02018, EC 1.17.4.1). Catalysed by ribonucleoside-diphosphate reductase alpha chain: BSY19_2787, BSY19_5017.
(8) dUDP => dUTP. ATP + dUDP <=> ADP + dUTP (R02331, EC 2.7.4.6). Catalysed by nucleoside-diphosphate kinase: BSY19_2633, BSY19_5308.

Purine degradation, xanthine => urea (module M00546, partly present):
(1) Xanthine => Urate. Reaction R02103 (xdhA, xdhB), as in step 7 of module M00958.
(2) Urate => 5-Hydroxyisourate. Urate + NADH + H+ + Oxygen <=> 5-Hydroxyisourate + NAD+ + H2O (R09514, EC 1.14.13.113). Catalysed by FAD-dependent urate hydroxylase: BSY19_4208.
(3) 5-Hydroxyisourate => 5-Hydroxy-2-oxo-4-ureido-2,5-dihydro-1H-imidazole-5-carboxylate. 5-Hydroxyisourate + H2O <=> 5-Hydroxy-2-oxo-4-ureido-2,5-dihydro-1H-imidazole-5-carboxylate (R06601, EC 3.5.2.17). Catalysed by 5-hydroxyisourate hydrolase: uraH (BSY19_3437).
(4) 5-Hydroxy-2-oxo-4-ureido-2,5-dihydro-1H-imidazole-5-carboxylate => (S)-Allantoin. Reaction R06604. No gene is listed for this step.
(5) (S)-Allantoin <=> Allantoate. (S)-Allantoin + H2O <=> Allantoate (R02425, EC 3.5.2.5). Catalysed by allantoinase: pyrC (BSY19_4426); allantoinase: BSY19_2325, uraD (BSY19_3438).
(6) Allantoate <=> Urea. Reaction R02422. No gene is listed for this step.

Further reactions:
  D-Ribose 5-phosphate => 5-Phospho-alpha-D-ribose 1-diphosphate. ATP + D-Ribose 5-phosphate <=> AMP + 5-Phospho-alpha-D-ribose 1-diphosphate (R01049, EC 2.7.6.1). Catalysed by ribose-phosphate pyrophosphokinase: prs (BSY19_3782).
  1-(5'-Phosphoribosyl)-5-amino-4-imidazolecarboxamide <=> 5-Amino-4-imidazolecarboxyamide. 1-(5'-Phosphoribosyl)-5-amino-4-imidazolecarboxamide + Diphosphate <=> 5-Amino-4-imidazolecarboxyamide + 5-Phospho-alpha-D-ribose 1-diphosphate (R04378, EC 2.4.2.7). Catalysed by adenine phosphoribosyltransferase: BSY19_2973, apt (BSY19_3807).
  AMP => Adenine. AMP + H2O <=> Adenine + D-Ribose 5-phosphate (R00182, EC 3.2.2.4). Catalysed by AMP nucleosidase: amn (BSY19_396).
  Adenine => Hypoxanthine. Adenine + H2O <=> Hypoxanthine + Ammonia (R01244, EC 3.5.4.2). Catalysed by adenine deaminase: ade (BSY19_2615).
  Hypoxanthine => IMP. IMP + Diphosphate <=> Hypoxanthine + 5-Phospho-alpha-D-ribose 1-diphosphate (R01132, EC 2.4.2.8). Catalysed by hypoxanthine phosphoribosyltransferase: hpt (BSY19_4676).
  Adenine <=> Deoxyadenosine. Deoxyadenosine + Orthophosphate <=> Adenine + 2-Deoxy-D-ribose 1-phosphate (R02557, EC 2.4.2.1). Catalysed by purine-nucleoside phosphorylase: BSY19_568.
  dAMP <=> dADP. ATP + dAMP <=> ADP + dADP (R01547, EC 2.7.4.3). Catalysed by adenylate kinase: BSY19_3135, BSY19_5317.
  dAMP <=> Deoxyadenosine. dAMP + H2O <=> Deoxyadenosine + Orthophosphate (R02088, EC 3.1.3.5, 3.1.3.89). Catalysed by 5'/3'-nucleotidase: surE; 5'-nucleotidase: BSY19_4093; 5'-nucleotidase / UDP-sugar diphosphatase: BSY19_83.
  Deoxyinosine <=> Hypoxanthine. Deoxyinosine + Orthophosphate <=> Hypoxanthine + 2-Deoxy-D-ribose 1-phosphate (R02748, EC 2.4.2.1). Catalysed by purine-nucleoside phosphorylase: BSY19_568.
  AMP <=> Adenine. AMP + Diphosphate <=> Adenine + 5-Phospho-alpha-D-ribose 1-diphosphate (R00190, EC 2.4.2.7). Catalysed by adenine phosphoribosyltransferase: BSY19_2973, apt.
  Adenosine <=> Adenine. Adenosine + Orthophosphate <=> Adenine + alpha-D-Ribose 1-phosphate (R01561, EC 2.4.2.1). Catalysed by purine-nucleoside phosphorylase: BSY19_568; purine-nucleoside/S-methyl-5'-thioadenosine phosphorylase / adenosine deaminase: BSY19_3760.
  Xanthine => Xanthosine 5'-phosphate. Xanthosine 5'-phosphate + Diphosphate <=> Xanthine + 5-Phospho-alpha-D-ribose 1-diphosphate (R02142, EC 2.4.2.8). Catalysed by hypoxanthine phosphoribosyltransferase: hpt.
  Xanthosine 5'-phosphate => Xanthosine. Xanthosine 5'-phosphate + H2O <=> Xanthosine + Orthophosphate (R02719, EC 3.1.3.5). Catalysed by 5'/3'-nucleotidase: surE; 5'-nucleotidase / UDP-sugar diphosphatase: BSY19_83.
  Xanthosine <=> Xanthine. Xanthosine + Orthophosphate <=> Xanthine + alpha-D-Ribose 1-phosphate (R02297, EC 2.4.2.1). Catalysed by purine-nucleoside phosphorylase: BSY19_568.
  (S)-Allantoin <=> (R)(-)-Allantoin (R03925, EC 5.1.99.3). Catalysed by allantoin racemase: BSY19_4614, BSY19_4197.
  Allantoate => (S)-Ureidoglycine. Allantoate + H2O <=> (S)-Ureidoglycine + Ammonia + CO2 (R02423, EC 3.5.3.9). Catalysed by allantoate deiminase: BSY19_345.
  Urea => HCO3- + Ammonia. Urea + 2 H2O <=> HCO3- + 2 Ammonia (R13420, EC 3.5.1.5). Catalysed by urease subunit alpha: ureC (BSY19_1874); urease subunit gamma/beta: ureB (BSY19_1873).
  Oxamate => Oxalate + Ammonia. Oxamate + H2O <=> Oxalate + Ammonia (R11617, EC 3.5.1.126). Catalysed by oxamate amidohydrolase: BSY19_42.
  ATP => AMP. ATP + H2O <=> AMP + Diphosphate (R00087, EC 3.6.1.9). Catalysed by nucleoside triphosphate diphosphatase: BSY19_2886.
  ATP => 3',5'-Cyclic AMP. ATP <=> 3',5'-Cyclic AMP + Diphosphate (R00089, EC 4.6.1.1). Catalysed by adenylate cyclase: BSY19_702, BSY19_4583.
  3',5'-Cyclic AMP => AMP. 3',5'-Cyclic AMP + H2O <=> AMP (R00191, EC 3.1.4.53). Catalysed by 3',5'-cyclic-AMP phosphodiesterase: BSY19_4380.
  GMP => IMP. IMP + Ammonia + NADP+ <=> GMP + NADPH + H+ (R01134, EC 1.7.1.7). Catalysed by GMP reductase: BSY19_352.
  Guanine => GMP. GMP + Diphosphate <=> Guanine + 5-Phospho-alpha-D-ribose 1-diphosphate (R01229, EC 2.4.2.8). Catalysed by hypoxanthine phosphoribosyltransferase: hpt.
  dGTP => dGMP. dGTP + H2O <=> dGMP + Diphosphate (R01855, EC 3.6.1.-). Catalysed by XTP/dITP diphosphohydrolase: rdgB (BSY19_581).
  dGMP <=> Deoxyguanosine. dGMP + H2O <=> Deoxyguanosine + Orthophosphate (R01968, EC 3.1.3.5, 3.1.3.89). Catalysed by 5'/3'-nucleotidase: surE; 5'-nucleotidase: BSY19_4093; 5'-nucleotidase / UDP-sugar diphosphatase: BSY19_83.
  dGMP <=> dGDP. ATP + dGMP <=> ADP + dGDP (R02090, EC 2.7.4.8). Catalysed by guanylate kinase: gmk.
  N6-Succino-2-amino-2'-deoxyadenylate => dZMP. N6-Succino-2-amino-2'-deoxyadenylate <=> dZMP + Fumarate (R12851, EC 4.3.2.2). Catalysed by adenylosuccinate lyase: purB.
  dZMP => dZDP. dZMP + ATP <=> dZDP + ADP (R12852, EC 2.7.4.8). Catalysed by guanylate kinase: gmk.
  dZDP => dZTP. dZDP + ATP <=> dZTP + ADP (R12853, EC 2.7.4.6). Catalysed by nucleoside-diphosphate kinase: BSY19_2633, BSY19_5308.
  Deoxyguanosine <=> Guanine. Deoxyguanosine + Orthophosphate <=> Guanine + 2-Deoxy-D-ribose 1-phosphate (R01969, EC 2.4.2.1). Catalysed by purine-nucleoside phosphorylase: BSY19_568.
  dGTP => Deoxyguanosine. dGTP + H2O <=> Deoxyguanosine + Triphosphate (R01856, EC 3.1.5.1). Catalysed by dGTPase: dgt (BSY19_3074), dgt (BSY19_5031).
  GTP => GMP. GTP + H2O <=> GMP + Diphosphate (R00426, EC 3.6.1.9). Catalysed by nucleoside triphosphate diphosphatase: BSY19_2886.
  GTP => Guanosine 3'-diphosphate 5'-triphosphate. ATP + GTP <=> AMP + Guanosine 3'-diphosphate 5'-triphosphate (R00429, EC 2.7.6.5). Catalysed by GTP diphosphokinase / guanosine-3',5'-bis(diphosphate) 3'-diphosphatase: rsh (BSY19_2180).
  Guanosine 3'-diphosphate 5'-triphosphate <=> Guanosine 3',5'-bis(diphosphate). Guanosine 3'-diphosphate 5'-triphosphate + H2O <=> Guanosine 3',5'-bis(diphosphate) + Orthophosphate (R03409, EC 3.6.1.11, 3.6.1.40). Catalysed by exopolyphosphatase / guanosine-5'-triphosphate,3'-diphosphate pyrophosphatase: BSY19_3017, BSY19_2806.
  Guanosine 3',5'-bis(diphosphate) <=> GDP. Guanosine 3',5'-bis(diphosphate) + H2O <=> GDP + Diphosphate (R00336, EC 3.1.7.2). Catalysed by GTP diphosphokinase / guanosine-3',5'-bis(diphosphate) 3'-diphosphatase: rsh.
  GTP => 3',5'-Cyclic GMP. GTP <=> 3',5'-Cyclic GMP + Diphosphate (R00434, EC 4.6.1.1). Catalysed by adenylate cyclase: BSY19_702, BSY19_4583.
  IDP <=> ITP. ATP + IDP <=> ADP + ITP (R00722, EC 2.7.4.6). Catalysed by nucleoside-diphosphate kinase: BSY19_2633, BSY19_5308.
  ITP => IMP. ITP + H2O <=> IMP + Diphosphate (R00720, EC 3.6.1.66). Catalysed by XTP/dITP diphosphohydrolase: rdgB; nucleoside triphosphate diphosphatase: BSY19_2886.
  alpha-D-Ribose 1-phosphate <=> D-Ribose 5-phosphate (R01057, EC 5.4.2.2, 5.4.2.7). Catalysed by phosphoglucomutase: pgm (BSY19_840); phosphopentomutase: deoB (BSY19_1338); phosphomannomutase / phosphoglucomutase: BSY19_497.
  XTP => Xanthosine 5'-phosphate. XTP + H2O <=> Xanthosine 5'-phosphate + Diphosphate (R02720, EC 3.6.1.66). Catalysed by XTP/dITP diphosphohydrolase: rdgB.
  dIDP <=> dITP. ATP + dIDP <=> ADP + dITP (R03530, EC 2.7.4.6). Catalysed by nucleoside-diphosphate kinase: BSY19_2633, BSY19_5308.
  dITP => 2'-Deoxyinosine 5'-phosphate. dITP + H2O <=> 2'-Deoxyinosine 5'-phosphate + Diphosphate (R03531, EC 3.6.1.66). Catalysed by XTP/dITP diphosphohydrolase: rdgB.
  2',3'-Cyclic AMP => 3'-AMP. 2',3'-Cyclic AMP + H2O <=> 3'-AMP (R03537, EC 3.1.4.16). Catalysed by 2',3'-cyclic-nucleotide 2'-phosphodiesterase: BSY19_4136.
  3'-AMP => Adenosine. 3'-AMP + H2O <=> Adenosine + Orthophosphate (R01562, EC 3.1.3.6). Catalysed by 5'/3'-nucleotidase: surE.
  2',3'-Cyclic GMP => Guanosine 3'-phosphate. 2',3'-Cyclic GMP + H2O <=> Guanosine 3'-phosphate (R05135, EC 3.1.4.16). Catalysed by 2',3'-cyclic-nucleotide 2'-phosphodiesterase: BSY19_4136.
  Guanosine 3'-phosphate => Guanosine. Guanosine 3'-phosphate + H2O <=> Guanosine + Orthophosphate (R02148, EC 3.1.3.6). Catalysed by 5'/3'-nucleotidase: surE.

Modules complete in this genome:
  De novo purine biosynthesis, PRPP + glutamine => IMP (M00048)
  Adenine ribonucleotide biosynthesis, IMP => ADP,ATP (M00049)
  Guanine ribonucleotide biosynthesis, IMP => GDP,GTP (M00050)
  PRPP biosynthesis, ribose-5P => PRPP (M00005)
  Guanine ribonucleotide degradation, GMP => Urate (M00959)
  Adenine ribonucleotide degradation, AMP => Urate (M00958)
